Folate transport and metabolism - Haemophilus influenzae KR494 (serotype f)
KEGG pathway hik04981
Organism: Haemophilus influenzae KR494 (serotype f) (Prokaryotes > Bacteria > other Gammaproteobacteria > Haemophilus)
Genes are placed on KEGG's reference pathway by orthology. The organism may not use every step.
Class: Organismal Systems > Digestive system

Genes
folA (HifGL_000527): dihydrofolate reductase [K00287; EC 1.5.1.3]
thyA (HifGL_000532): thymidylate synthase [K00560; EC 2.1.1.45]
glyA (HifGL_000089): dephospho-CoA kinase [K00600; EC 2.1.2.1]
HifGL_001630: 5-formyltetrahydrofolate cyclo-ligase [K01934; EC 6.3.3.2]
